Cardiolipin Biosynthesis CL(i-13:0/i-14:0/i-24:0/a-25:0)[rac] (SMP0504420)

Organism: Mus musculus
Category: Metabolite Pathway / Metabolic

Description
Cardiolipin (CL) is an important component of the inner mitochondrial membrane where it constitutes about 20% of the total lipid composition. It is essential for the optimal function of numerous enzymes that are involved in mitochondrial energy metabolism (Wikipedia). Cardiolipin biosynthesis occurs mainly in the mitochondria, but there also exists an alternative synthesis route for CDP-diacylglycerol that takes place in the endoplasmic reticulum. This second route may supplement this pathway. All membrane-localized enzymes are coloured dark green in the image. First, dihydroxyacetone phosphate (or glycerone phosphate) from glycolysis is used by the cytosolic enzyme glycerol-3-phosphate dehydrogenase [NAD(+)] to synthesize sn-glycerol 3-phosphate. Second, the mitochondrial outer membrane enzyme glycerol-3-phosphate acyltransferase esterifies an acyl-group to the sn-1 position of sn-glycerol 3-phosphate to form 1-acyl-sn-glycerol 3-phosphate (lysophosphatidic acid or LPA). Third, the enzyme 1-acyl-sn-glycerol-3-phosphate acyltransferase converts LPA into phosphatidic acid (PA or 1,2-diacyl-sn-glycerol 3-phosphate) by esterifying an acyl-group to the sn-2 position of the glycerol backbone. PA is then transferred to the inner mitochondrial membrane to continue cardiolipin synthesis. Fourth, magnesium-dependent phosphatidate cytidylyltransferase catalyzes the conversion of PA into CDP-diacylglycerol. Fifth, CDP-diacylglycerol--glycerol-3-phosphate 3-phosphatidyltransferase synthesizes phosphatidylglycerophosphate (PGP). Sixth, phosphatidylglycerophosphatase and protein-tyrosine phosphatase dephosphorylates PGP to form phosphatidylglycerol (PG). Last, cardiolipin synthase catalyzes the synthesis of cardiolipin by transferring a phosphatidyl group from a second CDP-diacylglycerol to PG. It requires a divalent metal cation cofactor.

Reactions among these elements
1. Dihydroxyacetone phosphate + NADH => Glycerol 3-phosphate + NAD; catalysed by Glycerol-3-phosphate dehydrogenase [NAD(+)], cytoplasmic (Gpd1)
2. Isotridecanoyl-CoA + Glycerol 3-phosphate => Coenzyme A + LysoPA(i-13:0/0:0); catalysed by Glycerol-3-phosphate acyltransferase
3. LysoPA(i-13:0/0:0) + Isotetradecanoyl-CoA => PA(i-13:0/i-14:0) + Coenzyme A; catalysed by 1-Acyl-sn-glycerol-3-phosphate acyltransferase epsilon
4. Cytidine triphosphate + PA(i-13:0/i-14:0) => Pyrophosphate + CDP-DG(i-13:0/i-14:0); catalysed by Phosphatidate cytidylyltransferase 2
5. CDP-DG(i-13:0/i-14:0) + Glycerol 3-phosphate => PGP(i-13:0/i-14:0) + Cytidine monophosphate; catalysed by CDP-diacylglycerol--glycerol-3-phosphate 3-phosphatidyltransferase, mitochondrial

Proteins
Glycerol-3-phosphate dehydrogenase [NAD(+)], cytoplasmic (Gpd1, P13707); Glycerol-3-phosphate dehydrogenase [NAD(+)], cytoplasmic (Gpd1, Q5DTS5); 1-Acyl-sn-glycerol-3-phosphate acyltransferase epsilon (Agpat5, Q9D1E8); 1-acyl-sn-glycerol-3-phosphate acyltransferase epsilon (Agpat5, Q8CGN6); Phosphatidate cytidylyltransferase 2 (Cds2, Q99L43); Phosphatidate cytidylyltransferase 2 (Cds2, Q6NSU1); CDP-diacylglycerol--glycerol-3-phosphate 3-phosphatidyltransferase, mitochondrial (Pgs1, Q8BHF7); CDP-diacylglycerol--glycerol-3-phosphate 3-phosphatidyltransferase, mitochondrial (Pgs1, Q8R4R7); Phosphatidylglycerophosphatase and protein-tyrosine phosphatase 1 (Ptpmt1, Q66GT5); Phosphatidylglycerophosphatase and protein-tyrosine phosphatase 1 (Ptpmt1, Q9D622); Glycerol-3-phosphate acyltransferase; Cardiolipin synthase

Genes in the diagram
Gpam, Crls1

Metabolites
CDP-DG(i-13:0/i-14:0); CDP-DG(i-24:0/a-25:0); Coenzyme A; Cytidine monophosphate; Cytidine triphosphate; Dihydroxyacetone phosphate; Glycerol 3-phosphate; Hydrogen Ion; Isotetradecanoyl-CoA; Isotridecanoyl-CoA; LysoPA(i-13:0/0:0); NAD; NADH; PA(i-13:0/i-14:0); PG(16:0/16:0); PGP(i-13:0/i-14:0); Phosphate; Pyrophosphate; Water

References
PMID 3027100, PMID 3755721, PMID 3015943, PMID 1721057, PMID 16682971, PMID 16141072